AGORA2 Escherichia coli O111 H11 str CVM9553: Galactose metabolism
Organism: Escherichia coli O111 H11 str CVM9553
10 reactions and 10 genes.

- D-Galactonate → 2-Dehydro-3-deoxy-D-galactonate + Water in the cytosol. galactonate dehydratase (EC 4.2.1.6), encoded by BC10_RS15690.
- 2-Dehydro-3-deoxy-D-galactonate + ATP → 2-Dehydro-3-deoxy-D-galactonate 6-phosphate + ADP + proton in the cytosol. 2-dehydro-3-deoxygalactonokinase (EC 2.7.1.58), encoded by BC10_RS15680.
- 2-Dehydro-3-deoxy-D-galactonate 6-phosphate ⇌ Glyceraldehyde 3-phosphate + Pyruvate in the cytosol. 2-dehydro-3-deoxy-6-phosphogalactonate aldolase (EC 4.1.2.21), encoded by BC10_RS15685.
- D-Tagatose 1,6-biphosphate ⇌ Dihydroxyacetone phosphate + Glyceraldehyde 3-phosphate in the cytosol. Tagatose-bisphosphate aldolase (EC 4.1.2.40), encoded by BC10_RS00700.
- Water + Lactose → D-Galactose + D-glucose in the cytosol. b-galactosidase (EC 3.2.1.23), encoded by BC10_RS22085.
- ATP + D-Galactose → ADP + D-galactopyranose 1-phosphate + proton in the cytosol. Galactokinase (EC 2.7.1.6), encoded by BC10_RS30170.
- D-galactopyranose 1-phosphate + proton + UTP ⇌ Diphosphate + UDP-D-galactose(2-) in the cytosol. Galactose-1-Phosphate Uridylyltransferase (EC 2.7.7.10, 2.7.7.64), encoded by BC10_RS30165.
- UDPglucose ⇌ UDP-D-galactose(2-) in the cytosol. UDPglucose 4-Epimerase (EC 5.1.3.2), encoded by BC10_RS30160.
- D-galactopyranose 1-phosphate + UDPglucose ⇌ D-Glucose 1-phosphate + UDP-D-galactose(2-) in the cytosol. UDPglucose-Hexose-1-Phosphate Uridylyltransferase (EC 2.7.7.12), no gene assigned.
- D-Glucose 1-phosphate + proton + UTP ⇌ Diphosphate + UDPglucose in the cytosol. UTP-Glucose-1-Phosphate Uridylyltransferase (EC 2.7.7.9), encoded by BC10_RS16890 or BC10_RS01500.

Genes: BC10_RS15680, BC10_RS15685, BC10_RS15690, BC10_RS30170, BC10_RS30165, BC10_RS16890, BC10_RS01500, BC10_RS22085, BC10_RS00700, BC10_RS30160